One subsystem of Path2Models BMID000000142670, a genome-scale metabolic model of Blattabacterium sp. (Blaberus giganteus): 18 reactions and 8 genes.
The model assigns no subsystems; reactions are grouped by the KEGG pathway of their KEGG reaction, so a group may be only a fragment of its pathway. Arrows are two-way because the pipeline did not curate directions.

- ATP + L-aspartate(1-) ⇌ 4-phosphonato-L-aspartic acid(2-) + ADP in the intracellular. ATP:L-aspartate 4-phosphotransferase (EC 2.7.2.4), encoded by BGIGA_135.
- H(+) + 4-phosphonato-L-aspartic acid(2-) + NADPH ⇌ L-aspartate 4-semialdehyde + NADP(+) + phosphate in the intracellular. L-Aspartate-4-semialdehyde:NADP+ oxidoreductase (phosphorylating) (EC 1.2.1.11), encoded by BGIGA_335.
- H(+) + NADH(2-) + L-aspartate 4-semialdehyde ⇌ L-homoserine zwitterion + NAD(+) in the intracellular. L-Homoserine:NAD+ oxidoreductase (EC 1.1.1.3), encoded by BGIGA_135.
- H(+) + L-aspartate 4-semialdehyde + NADPH ⇌ L-homoserine zwitterion + NADP(+) in the intracellular. L-homoserine:NADP+ oxidoreductase (EC 1.1.1.3), encoded by BGIGA_135.
- H2O + L-cystathionine dizwitterion ⇌ homocysteine zwitterion + NH4(+) + pyruvate in the intracellular. L-cystathionine L-homocysteine-lyase (deaminating; pyruvate-forming) (EC 4.4.1.8), encoded by BGIGA_071.
- homocysteine zwitterion + 5-methyltetrahydropteroyltri-L-glutamate(4-) ⇌ tetrahydropteroyltri-L-glutamate(4-) + L-methionine zwitterion in the intracellular. 5-Methyltetrahydropteroyltri-L-glutamate:L-homocysteine S-methyltransferase (EC 2.1.1.14), encoded by BGIGA_512.
- H2O + ATP + L-methionine zwitterion ⇌ diphosphate(3-) + S-adenosyl-L-methionine + phosphate in the intracellular. ATP:L-methionine S-adenosyltransferase (EC 2.5.1.6), encoded by BGIGA_289.
- H(+) + S-adenosyl-L-homocysteine + L-methionine zwitterion ⇌ homocysteine zwitterion + S-adenosyl-L-methionine in the intracellular. S-Adenosyl-L-methionine:L-homocysteine S-methyltransferase (EC 2.1.1.-, 2.1.1.10), encoded by BGIGA_512.
- L-methionine zwitterion + (6S)-5,6,7,8-tetrahydrofolate ⇌ homocysteine zwitterion + 5-methyltetrahydrofolate(2-) in the intracellular. 5-Methyltetrahydrofolate:L-homocysteine S-methyltransferase (EC 2.1.1.13, 2.1.1.14), encoded by BGIGA_512.
- homocysteine zwitterion + betaine ⇌ N,N-dimethylglycine zwitterion + L-methionine zwitterion in the intracellular. Trimethylaminoacetate:L-homosysteine S-methyltransferase (EC 2.1.1.5), encoded by BGIGA_512.
- H2O + L-cystine zwitterion ⇌ NH4(+) + pyruvate + 3-disulfanyl-L-alanine zwitterion in the intracellular. L-Cystine L-Cysteine-lyase (deaminating) (EC 4.4.1.1, 4.4.1.8), encoded by BGIGA_071.
- H2O + L-cysteine zwitterion ⇌ H(+) + NH4(+) + pyruvate + hydrogen sulfide in the intracellular. L-Cysteine hydrogen-sulfide-lyase (deaminating; pyruvate-forming) (EC 4.1.99.1, 4.4.1.1, 4.4.1.8), encoded by BGIGA_071.
- acetate + L-cysteine zwitterion ⇌ O-acetyl-L-serine zwitterion + hydrogen sulfide in the intracellular. O3-acetyl-L-serine:hydrogen-sulfide 2-amino-2-carboxyethyltransferase (EC 2.5.1.47, 2.5.1.49, 2.5.1.65, 4.2.99.8), encoded by BGIGA_353.
- CoA + O-acetyl-L-serine zwitterion ⇌ acetyl-CoA(4-) + L-serine in the intracellular. acetyl-CoA:L-serine O-acetyltransferase (EC 2.3.1.30), encoded by BGIGA_354.
- 2-oxoglutarate + L-cysteate(1-) ⇌ 3-sulfonatopyruvate(2-) + L-glutamate in the intracellular. L-cysteate:2-oxoglutarate aminotransferase (EC 2.6.1.1), encoded by BGIGA_279.
- 2-oxoglutarate + 3-sulfino-L-alanine ⇌ 3-sulfinyl-pyruvate + L-glutamate in the intracellular. 3-sulfino-L-alanine:2-oxoglutarate aminotransferase (EC 2.6.1.-, 2.6.1.1), encoded by BGIGA_279.
- 2-oxoglutarate + L-cysteine zwitterion ⇌ 3-mercaptopyruvate + L-glutamate in the intracellular. L-Cysteine:2-oxoglutarate aminotransferase (EC 2.6.1.1, 2.6.1.3), encoded by BGIGA_279.
- 2-oxoglutarate + L-cysteine zwitterion ⇌ 3-mercaptopyruvate + glutamate(1-) in the intracellular. L-cysteine:2-oxoglutarate aminotransferase (EC 2.6.1.1), encoded by BGIGA_279.

Subsystem: Cysteine and methionine metabolism